One subsystem of ecModel_batch (SysBioChalmers/EnzymeConstrained_humanModels), a genome-scale metabolic model of Homo sapiens: 352 reactions and 61 genes (part 2 of 2).

- 9(10)-EpOME + H2O => pmet_HMR_2460 in the endoplasmic reticulum. (arm), encoded by EPHX2 or EPHX1.
- 5.5556e-05 prot_P34913 [extracellular] + pmet_HMR_2460 [endoplasmic reticulum] => 9,10-hydroxyoctadec-12(Z)-enoate [endoplasmic reticulum]. (No1), encoded by EPHX2.
- 9,10-hydroxyoctadec-12(Z)-enoate + UDP-glucuronate => pmet_HMR_2464 in the endoplasmic reticulum. (arm), encoded by UGT2B10 or UGT2A3 or UGT2B28 or UGT3A1 or UGT2B4 or UGT1A6 or UGT3A2 or UGT2B7 or UGT2A1 or UGT2B15 or UGT2B17 or UGT2B11 or UGT1A5 or UGT1A9 or UGT1A1 or ENSG00000242366 or UGT1A10 or UGT1A3 or UGT1A7 or UGT1A4.
- 1.9399e-07 prot_P36537 [extracellular] + pmet_HMR_2464 [endoplasmic reticulum] => 10-hydroxy-octadec-(12Z)-enoate-9-beta-D-glucuronide [endoplasmic reticulum] + H+ [endoplasmic reticulum] + UDP [endoplasmic reticulum]. (No1), encoded by UGT2B10.
- 1.9399e-07 prot_Q6UWM9 [extracellular] + pmet_HMR_2464 [endoplasmic reticulum] => 10-hydroxy-octadec-(12Z)-enoate-9-beta-D-glucuronide [endoplasmic reticulum] + H+ [endoplasmic reticulum] + UDP [endoplasmic reticulum]. (No2), encoded by UGT2A3.
- 1.9399e-07 prot_Q9BY64 [extracellular] + pmet_HMR_2464 [endoplasmic reticulum] => 10-hydroxy-octadec-(12Z)-enoate-9-beta-D-glucuronide [endoplasmic reticulum] + H+ [endoplasmic reticulum] + UDP [endoplasmic reticulum]. (No3), encoded by UGT2B28.
- 1.9399e-07 prot_Q6NUS8 [extracellular] + pmet_HMR_2464 [endoplasmic reticulum] => 10-hydroxy-octadec-(12Z)-enoate-9-beta-D-glucuronide [endoplasmic reticulum] + H+ [endoplasmic reticulum] + UDP [endoplasmic reticulum]. (No4), encoded by UGT3A1.
- 1.9399e-07 prot_P06133 [extracellular] + pmet_HMR_2464 [endoplasmic reticulum] => 10-hydroxy-octadec-(12Z)-enoate-9-beta-D-glucuronide [endoplasmic reticulum] + H+ [endoplasmic reticulum] + UDP [endoplasmic reticulum]. (No5), encoded by UGT2B4.
- 1.9399e-07 prot_P19224 [extracellular] + pmet_HMR_2464 [endoplasmic reticulum] => 10-hydroxy-octadec-(12Z)-enoate-9-beta-D-glucuronide [endoplasmic reticulum] + H+ [endoplasmic reticulum] + UDP [endoplasmic reticulum]. (No6), encoded by UGT1A6.
- 1.9399e-07 prot_Q3SY77 [extracellular] + pmet_HMR_2464 [endoplasmic reticulum] => 10-hydroxy-octadec-(12Z)-enoate-9-beta-D-glucuronide [endoplasmic reticulum] + H+ [endoplasmic reticulum] + UDP [endoplasmic reticulum]. (No7), encoded by UGT3A2.
- 1.9399e-07 prot_P16662 [extracellular] + pmet_HMR_2464 [endoplasmic reticulum] => 10-hydroxy-octadec-(12Z)-enoate-9-beta-D-glucuronide [endoplasmic reticulum] + H+ [endoplasmic reticulum] + UDP [endoplasmic reticulum]. (No8), encoded by UGT2B7.
- 1.9399e-07 prot_Q9Y4X1 [extracellular] + pmet_HMR_2464 [endoplasmic reticulum] => 10-hydroxy-octadec-(12Z)-enoate-9-beta-D-glucuronide [endoplasmic reticulum] + H+ [endoplasmic reticulum] + UDP [endoplasmic reticulum]. (No9), encoded by UGT2A1.
- 1.9399e-07 prot_P54855 [extracellular] + pmet_HMR_2464 [endoplasmic reticulum] => 10-hydroxy-octadec-(12Z)-enoate-9-beta-D-glucuronide [endoplasmic reticulum] + H+ [endoplasmic reticulum] + UDP [endoplasmic reticulum]. (No10), encoded by UGT2B15.
- 1.9399e-07 prot_O75795 [extracellular] + pmet_HMR_2464 [endoplasmic reticulum] => 10-hydroxy-octadec-(12Z)-enoate-9-beta-D-glucuronide [endoplasmic reticulum] + H+ [endoplasmic reticulum] + UDP [endoplasmic reticulum]. (No11), encoded by UGT2B17.
- 1.9399e-07 prot_O75310 [extracellular] + pmet_HMR_2464 [endoplasmic reticulum] => 10-hydroxy-octadec-(12Z)-enoate-9-beta-D-glucuronide [endoplasmic reticulum] + H+ [endoplasmic reticulum] + UDP [endoplasmic reticulum]. (No12), encoded by UGT2B11.
- 1.9399e-07 prot_P35504 [extracellular] + pmet_HMR_2464 [endoplasmic reticulum] => 10-hydroxy-octadec-(12Z)-enoate-9-beta-D-glucuronide [endoplasmic reticulum] + H+ [endoplasmic reticulum] + UDP [endoplasmic reticulum]. (No13), encoded by UGT1A5.
- 1.9399e-07 prot_O60656 [extracellular] + pmet_HMR_2464 [endoplasmic reticulum] => 10-hydroxy-octadec-(12Z)-enoate-9-beta-D-glucuronide [endoplasmic reticulum] + H+ [endoplasmic reticulum] + UDP [endoplasmic reticulum]. (No14), encoded by UGT1A9.
- 1.9399e-07 prot_P22309 [extracellular] + pmet_HMR_2464 [endoplasmic reticulum] => 10-hydroxy-octadec-(12Z)-enoate-9-beta-D-glucuronide [endoplasmic reticulum] + H+ [endoplasmic reticulum] + UDP [endoplasmic reticulum]. (No15), encoded by UGT1A1.
- 1.9399e-07 prot_Q9HAW9 [extracellular] + pmet_HMR_2464 [endoplasmic reticulum] => 10-hydroxy-octadec-(12Z)-enoate-9-beta-D-glucuronide [endoplasmic reticulum] + H+ [endoplasmic reticulum] + UDP [endoplasmic reticulum]. (No16), encoded by ENSG00000242366.
- 1.9399e-07 prot_Q9HAW8 [extracellular] + pmet_HMR_2464 [endoplasmic reticulum] => 10-hydroxy-octadec-(12Z)-enoate-9-beta-D-glucuronide [endoplasmic reticulum] + H+ [endoplasmic reticulum] + UDP [endoplasmic reticulum]. (No17), encoded by UGT1A10.
- 1.9399e-07 prot_P35503 [extracellular] + pmet_HMR_2464 [endoplasmic reticulum] => 10-hydroxy-octadec-(12Z)-enoate-9-beta-D-glucuronide [endoplasmic reticulum] + H+ [endoplasmic reticulum] + UDP [endoplasmic reticulum]. (No18), encoded by UGT1A3.
- 1.9399e-07 prot_Q9HAW7 [extracellular] + pmet_HMR_2464 [endoplasmic reticulum] => 10-hydroxy-octadec-(12Z)-enoate-9-beta-D-glucuronide [endoplasmic reticulum] + H+ [endoplasmic reticulum] + UDP [endoplasmic reticulum]. (No19), encoded by UGT1A7.
- 1.9399e-07 prot_P22310 [extracellular] + pmet_HMR_2464 [endoplasmic reticulum] => 10-hydroxy-octadec-(12Z)-enoate-9-beta-D-glucuronide [endoplasmic reticulum] + H+ [endoplasmic reticulum] + UDP [endoplasmic reticulum]. (No20), encoded by UGT1A4.
- 9,10-hydroxyoctadec-12(Z)-enoate => pmet_HMR_2460_REV in the endoplasmic reticulum. (reversible) (arm), encoded by EPHX2 or EPHX1.
- 5.5556e-05 prot_P34913 [extracellular] + pmet_HMR_2460_REV [endoplasmic reticulum] => 9(10)-EpOME [endoplasmic reticulum] + H2O [endoplasmic reticulum]. (reversible) (No1), encoded by EPHX2.
- 0.00020745 prot_P07099 [extracellular] + pmet_HMR_2460_REV [endoplasmic reticulum] => 9(10)-EpOME [endoplasmic reticulum] + H2O [endoplasmic reticulum]. (reversible) (No2), encoded by EPHX1.
- 0.00020745 prot_P07099 [extracellular] + pmet_HMR_2460 [endoplasmic reticulum] => 9,10-hydroxyoctadec-12(Z)-enoate [endoplasmic reticulum]. (No2), encoded by EPHX1.
- 2.1786e-05 prot_P10635 [extracellular] + pmet_HMR_2456 [endoplasmic reticulum] => 9(10)-EpOME [endoplasmic reticulum] + H2O [endoplasmic reticulum] + NADP+ [endoplasmic reticulum]. (No2), encoded by CYP2D6.
- 2.1786e-05 prot_P20815 [extracellular] + pmet_HMR_2456 [endoplasmic reticulum] => 9(10)-EpOME [endoplasmic reticulum] + H2O [endoplasmic reticulum] + NADP+ [endoplasmic reticulum]. (No3), encoded by CYP3A5.
- 2.1786e-05 prot_P33260 [extracellular] + pmet_HMR_2456 [endoplasmic reticulum] => 9(10)-EpOME [endoplasmic reticulum] + H2O [endoplasmic reticulum] + NADP+ [endoplasmic reticulum]. (No4), encoded by CYP2C18.
- 1.177e-05 prot_P05181 [extracellular] + pmet_HMR_2456 [endoplasmic reticulum] => 9(10)-EpOME [endoplasmic reticulum] + H2O [endoplasmic reticulum] + NADP+ [endoplasmic reticulum]. (No5), encoded by CYP2E1.
- 2.1786e-05 prot_P51589 [extracellular] + pmet_HMR_2456 [endoplasmic reticulum] => 9(10)-EpOME [endoplasmic reticulum] + H2O [endoplasmic reticulum] + NADP+ [endoplasmic reticulum]. (No6), encoded by CYP2J2.
- 5.3163e-06 prot_P11511 [extracellular] + pmet_HMR_2456 [endoplasmic reticulum] => 9(10)-EpOME [endoplasmic reticulum] + H2O [endoplasmic reticulum] + NADP+ [endoplasmic reticulum]. (No7), encoded by CYP19A1.
- 2.1786e-05 prot_Q16678 [extracellular] + pmet_HMR_2456 [endoplasmic reticulum] => 9(10)-EpOME [endoplasmic reticulum] + H2O [endoplasmic reticulum] + NADP+ [endoplasmic reticulum]. (No8), encoded by CYP1B1.
- 1.177e-05 prot_P11712 [extracellular] + pmet_HMR_2456 [endoplasmic reticulum] => 9(10)-EpOME [endoplasmic reticulum] + H2O [endoplasmic reticulum] + NADP+ [endoplasmic reticulum]. (No9), encoded by CYP2C9.
- 2.1786e-05 prot_P10632 [extracellular] + pmet_HMR_2456 [endoplasmic reticulum] => 9(10)-EpOME [endoplasmic reticulum] + H2O [endoplasmic reticulum] + NADP+ [endoplasmic reticulum]. (No10), encoded by CYP2C8.
- 2.1786e-05 prot_P04798 [extracellular] + pmet_HMR_2456 [endoplasmic reticulum] => 9(10)-EpOME [endoplasmic reticulum] + H2O [endoplasmic reticulum] + NADP+ [endoplasmic reticulum]. (No11), encoded by CYP1A1.
- 2.1786e-05 prot_P05177 [extracellular] + pmet_HMR_2456 [endoplasmic reticulum] => 9(10)-EpOME [endoplasmic reticulum] + H2O [endoplasmic reticulum] + NADP+ [endoplasmic reticulum]. (No12), encoded by CYP1A2.
- 2.1786e-05 prot_P13584 [extracellular] + pmet_HMR_2456 [endoplasmic reticulum] => 9(10)-EpOME [endoplasmic reticulum] + H2O [endoplasmic reticulum] + NADP+ [endoplasmic reticulum]. (No13), encoded by CYP4B1.
- 2.1786e-05 prot_Q7Z449 [extracellular] + pmet_HMR_2456 [endoplasmic reticulum] => 9(10)-EpOME [endoplasmic reticulum] + H2O [endoplasmic reticulum] + NADP+ [endoplasmic reticulum]. (No14), encoded by CYP2U1.
- 2.1786e-05 prot_P08684 [extracellular] + pmet_HMR_2456 [endoplasmic reticulum] => 9(10)-EpOME [endoplasmic reticulum] + H2O [endoplasmic reticulum] + NADP+ [endoplasmic reticulum]. (No15), encoded by CYP3A4.
- 2.1786e-05 prot_P24462 [extracellular] + pmet_HMR_2456 [endoplasmic reticulum] => 9(10)-EpOME [endoplasmic reticulum] + H2O [endoplasmic reticulum] + NADP+ [endoplasmic reticulum]. (No16), encoded by CYP3A7.
- 1.177e-05 prot_P33261 [extracellular] + pmet_HMR_2456 [endoplasmic reticulum] => 9(10)-EpOME [endoplasmic reticulum] + H2O [endoplasmic reticulum] + NADP+ [endoplasmic reticulum]. (No17), encoded by CYP2C19.
- 2.1786e-05 prot_Q96SQ9 [extracellular] + pmet_HMR_2456 [endoplasmic reticulum] => 9(10)-EpOME [endoplasmic reticulum] + H2O [endoplasmic reticulum] + NADP+ [endoplasmic reticulum]. (No18), encoded by CYP2S1.
- 0.0006065 prot_Q9HBI6 [extracellular] + pmet_HMR_2456 [endoplasmic reticulum] => 9(10)-EpOME [endoplasmic reticulum] + H2O [endoplasmic reticulum] + NADP+ [endoplasmic reticulum]. (No19), encoded by CYP4F11.
- 2.1786e-05 prot_Q86W10 [extracellular] + pmet_HMR_2456 [endoplasmic reticulum] => 9(10)-EpOME [endoplasmic reticulum] + H2O [endoplasmic reticulum] + NADP+ [endoplasmic reticulum]. (No20), encoded by CYP4Z1.
- 2.1786e-05 prot_Q9HCS2 [extracellular] + pmet_HMR_2456 [endoplasmic reticulum] => 9(10)-EpOME [endoplasmic reticulum] + H2O [endoplasmic reticulum] + NADP+ [endoplasmic reticulum]. (No21), encoded by CYP4F12.
- 2.1786e-05 prot_Q8N118 [extracellular] + pmet_HMR_2456 [endoplasmic reticulum] => 9(10)-EpOME [endoplasmic reticulum] + H2O [endoplasmic reticulum] + NADP+ [endoplasmic reticulum]. (No22), encoded by CYP4X1.
- 2.1786e-05 prot_P98187 [extracellular] + pmet_HMR_2456 [endoplasmic reticulum] => 9(10)-EpOME [endoplasmic reticulum] + H2O [endoplasmic reticulum] + NADP+ [endoplasmic reticulum]. (No23), encoded by CYP4F8.
- 1.177e-05 prot_P20813 [extracellular] + pmet_HMR_2456 [endoplasmic reticulum] => 9(10)-EpOME [endoplasmic reticulum] + H2O [endoplasmic reticulum] + NADP+ [endoplasmic reticulum]. (No24), encoded by CYP2B6.
- 2.1786e-05 prot_P24903 [extracellular] + pmet_HMR_2456 [endoplasmic reticulum] => 9(10)-EpOME [endoplasmic reticulum] + H2O [endoplasmic reticulum] + NADP+ [endoplasmic reticulum]. (No25), encoded by CYP2F1.
- 2.1786e-05 prot_Q16696 [extracellular] + pmet_HMR_2456 [endoplasmic reticulum] => 9(10)-EpOME [endoplasmic reticulum] + H2O [endoplasmic reticulum] + NADP+ [endoplasmic reticulum]. (No26), encoded by CYP2A13.
- 2.1786e-05 prot_P20853 [extracellular] + pmet_HMR_2456 [endoplasmic reticulum] => 9(10)-EpOME [endoplasmic reticulum] + H2O [endoplasmic reticulum] + NADP+ [endoplasmic reticulum]. (No27), encoded by CYP2A7.
- 1.177e-05 prot_P11509 [extracellular] + pmet_HMR_2456 [endoplasmic reticulum] => 9(10)-EpOME [endoplasmic reticulum] + H2O [endoplasmic reticulum] + NADP+ [endoplasmic reticulum]. (No28), encoded by CYP2A6.
- H+ + linoleate + NADPH + O2 => pmet_HMR_2457 in the cytosol. (arm), encoded by CYP3A43 or CYP2D6 or CYP3A5 or CYP2C18 or CYP2E1 or CYP2J2 or CYP19A1 or CYP1B1 or CYP2C9 or CYP2C8 or CYP1A1 or CYP1A2 or CYP4B1 or CYP2U1 or CYP3A4 or CYP3A7 or CYP2C19 or CYP2S1 or CYP4F11 or CYP4Z1 or CYP4F12 or CYP4X1 or CYP4F8 or CYP2B6 or CYP2F1 or CYP2A13 or CYP2A7 or CYP2A6.
- 2.1786e-05 prot_Q9HB55 [extracellular] + pmet_HMR_2457 [cytosol] => 12(13)-EpOME [cytosol] + H2O [cytosol] + NADP+ [cytosol]. (No1), encoded by CYP3A43.
- 2.1786e-05 prot_P10635 [extracellular] + pmet_HMR_2457 [cytosol] => 12(13)-EpOME [cytosol] + H2O [cytosol] + NADP+ [cytosol]. (No2), encoded by CYP2D6.
- 2.1786e-05 prot_P20815 [extracellular] + pmet_HMR_2457 [cytosol] => 12(13)-EpOME [cytosol] + H2O [cytosol] + NADP+ [cytosol]. (No3), encoded by CYP3A5.
- 2.1786e-05 prot_P33260 [extracellular] + pmet_HMR_2457 [cytosol] => 12(13)-EpOME [cytosol] + H2O [cytosol] + NADP+ [cytosol]. (No4), encoded by CYP2C18.
- 1.177e-05 prot_P05181 [extracellular] + pmet_HMR_2457 [cytosol] => 12(13)-EpOME [cytosol] + H2O [cytosol] + NADP+ [cytosol]. (No5), encoded by CYP2E1.
- 2.1786e-05 prot_P51589 [extracellular] + pmet_HMR_2457 [cytosol] => 12(13)-EpOME [cytosol] + H2O [cytosol] + NADP+ [cytosol]. (No6), encoded by CYP2J2.
- 5.3163e-06 prot_P11511 [extracellular] + pmet_HMR_2457 [cytosol] => 12(13)-EpOME [cytosol] + H2O [cytosol] + NADP+ [cytosol]. (No7), encoded by CYP19A1.
- 2.1786e-05 prot_Q16678 [extracellular] + pmet_HMR_2457 [cytosol] => 12(13)-EpOME [cytosol] + H2O [cytosol] + NADP+ [cytosol]. (No8), encoded by CYP1B1.
- 1.177e-05 prot_P11712 [extracellular] + pmet_HMR_2457 [cytosol] => 12(13)-EpOME [cytosol] + H2O [cytosol] + NADP+ [cytosol]. (No9), encoded by CYP2C9.
- 2.1786e-05 prot_P10632 [extracellular] + pmet_HMR_2457 [cytosol] => 12(13)-EpOME [cytosol] + H2O [cytosol] + NADP+ [cytosol]. (No10), encoded by CYP2C8.
- 2.1786e-05 prot_P04798 [extracellular] + pmet_HMR_2457 [cytosol] => 12(13)-EpOME [cytosol] + H2O [cytosol] + NADP+ [cytosol]. (No11), encoded by CYP1A1.
- 2.1786e-05 prot_P05177 [extracellular] + pmet_HMR_2457 [cytosol] => 12(13)-EpOME [cytosol] + H2O [cytosol] + NADP+ [cytosol]. (No12), encoded by CYP1A2.
- 2.1786e-05 prot_P13584 [extracellular] + pmet_HMR_2457 [cytosol] => 12(13)-EpOME [cytosol] + H2O [cytosol] + NADP+ [cytosol]. (No13), encoded by CYP4B1.
- 2.1786e-05 prot_Q7Z449 [extracellular] + pmet_HMR_2457 [cytosol] => 12(13)-EpOME [cytosol] + H2O [cytosol] + NADP+ [cytosol]. (No14), encoded by CYP2U1.
- 2.1786e-05 prot_P08684 [extracellular] + pmet_HMR_2457 [cytosol] => 12(13)-EpOME [cytosol] + H2O [cytosol] + NADP+ [cytosol]. (No15), encoded by CYP3A4.
- 2.1786e-05 prot_P24462 [extracellular] + pmet_HMR_2457 [cytosol] => 12(13)-EpOME [cytosol] + H2O [cytosol] + NADP+ [cytosol]. (No16), encoded by CYP3A7.
- 1.177e-05 prot_P33261 [extracellular] + pmet_HMR_2457 [cytosol] => 12(13)-EpOME [cytosol] + H2O [cytosol] + NADP+ [cytosol]. (No17), encoded by CYP2C19.
- 2.1786e-05 prot_Q96SQ9 [extracellular] + pmet_HMR_2457 [cytosol] => 12(13)-EpOME [cytosol] + H2O [cytosol] + NADP+ [cytosol]. (No18), encoded by CYP2S1.
- 0.0006065 prot_Q9HBI6 [extracellular] + pmet_HMR_2457 [cytosol] => 12(13)-EpOME [cytosol] + H2O [cytosol] + NADP+ [cytosol]. (No19), encoded by CYP4F11.
- 2.1786e-05 prot_Q86W10 [extracellular] + pmet_HMR_2457 [cytosol] => 12(13)-EpOME [cytosol] + H2O [cytosol] + NADP+ [cytosol]. (No20), encoded by CYP4Z1.
- 2.1786e-05 prot_Q9HCS2 [extracellular] + pmet_HMR_2457 [cytosol] => 12(13)-EpOME [cytosol] + H2O [cytosol] + NADP+ [cytosol]. (No21), encoded by CYP4F12.
- 2.1786e-05 prot_Q8N118 [extracellular] + pmet_HMR_2457 [cytosol] => 12(13)-EpOME [cytosol] + H2O [cytosol] + NADP+ [cytosol]. (No22), encoded by CYP4X1.
- 2.1786e-05 prot_P98187 [extracellular] + pmet_HMR_2457 [cytosol] => 12(13)-EpOME [cytosol] + H2O [cytosol] + NADP+ [cytosol]. (No23), encoded by CYP4F8.
- 1.177e-05 prot_P20813 [extracellular] + pmet_HMR_2457 [cytosol] => 12(13)-EpOME [cytosol] + H2O [cytosol] + NADP+ [cytosol]. (No24), encoded by CYP2B6.
- 2.1786e-05 prot_P24903 [extracellular] + pmet_HMR_2457 [cytosol] => 12(13)-EpOME [cytosol] + H2O [cytosol] + NADP+ [cytosol]. (No25), encoded by CYP2F1.
- 2.1786e-05 prot_Q16696 [extracellular] + pmet_HMR_2457 [cytosol] => 12(13)-EpOME [cytosol] + H2O [cytosol] + NADP+ [cytosol]. (No26), encoded by CYP2A13.
- 2.1786e-05 prot_P20853 [extracellular] + pmet_HMR_2457 [cytosol] => 12(13)-EpOME [cytosol] + H2O [cytosol] + NADP+ [cytosol]. (No27), encoded by CYP2A7.
- 1.177e-05 prot_P11509 [extracellular] + pmet_HMR_2457 [cytosol] => 12(13)-EpOME [cytosol] + H2O [cytosol] + NADP+ [cytosol]. (No28), encoded by CYP2A6.
- H+ + linoleate + NADPH + O2 => pmet_HMR_2458 in the endoplasmic reticulum. (arm), encoded by CYP3A43 or CYP2D6 or CYP3A5 or CYP2C18 or CYP2E1 or CYP2J2 or CYP19A1 or CYP1B1 or CYP2C9 or CYP2C8 or CYP1A1 or CYP1A2 or CYP4B1 or CYP2U1 or CYP3A4 or CYP3A7 or CYP2C19 or CYP2S1 or CYP4F11 or CYP4Z1 or CYP4F12 or CYP4X1 or CYP4F8 or CYP2B6 or CYP2F1 or CYP2A13 or CYP2A7 or CYP2A6.
- 2.1786e-05 prot_Q9HB55 [extracellular] + pmet_HMR_2458 [endoplasmic reticulum] => 12(13)-EpOME [endoplasmic reticulum] + H2O [endoplasmic reticulum] + NADP+ [endoplasmic reticulum]. (No1), encoded by CYP3A43.
- 12(13)-EpOME + H2O => pmet_HMR_2466 in the endoplasmic reticulum. (arm), encoded by EPHX2 or EPHX1.
- 5.5556e-05 prot_P34913 [extracellular] + pmet_HMR_2466 [endoplasmic reticulum] => 12,13-hydroxyoctadec-9(z)-enoate [endoplasmic reticulum]. (No1), encoded by EPHX2.
- 12,13-hydroxyoctadec-9(z)-enoate + UDP-glucuronate => pmet_HMR_2468 in the endoplasmic reticulum. (arm), encoded by UGT2B10 or UGT2A3 or UGT2B28 or UGT3A1 or UGT2B4 or UGT1A6 or UGT3A2 or UGT2B7 or UGT2A1 or UGT2B15 or UGT2B17 or UGT2B11 or UGT1A5 or UGT1A9 or UGT1A1 or ENSG00000242366 or UGT1A10 or UGT1A3 or UGT1A7 or UGT1A4.
- 1.9399e-07 prot_P36537 [extracellular] + pmet_HMR_2468 [endoplasmic reticulum] => 12-hydroxy-13-O-D-glucuronoside-octadec-(9Z)-enoate [endoplasmic reticulum] + H+ [endoplasmic reticulum] + UDP [endoplasmic reticulum]. (No1), encoded by UGT2B10.
- 1.9399e-07 prot_Q6UWM9 [extracellular] + pmet_HMR_2468 [endoplasmic reticulum] => 12-hydroxy-13-O-D-glucuronoside-octadec-(9Z)-enoate [endoplasmic reticulum] + H+ [endoplasmic reticulum] + UDP [endoplasmic reticulum]. (No2), encoded by UGT2A3.
- 1.9399e-07 prot_Q9BY64 [extracellular] + pmet_HMR_2468 [endoplasmic reticulum] => 12-hydroxy-13-O-D-glucuronoside-octadec-(9Z)-enoate [endoplasmic reticulum] + H+ [endoplasmic reticulum] + UDP [endoplasmic reticulum]. (No3), encoded by UGT2B28.
- 1.9399e-07 prot_Q6NUS8 [extracellular] + pmet_HMR_2468 [endoplasmic reticulum] => 12-hydroxy-13-O-D-glucuronoside-octadec-(9Z)-enoate [endoplasmic reticulum] + H+ [endoplasmic reticulum] + UDP [endoplasmic reticulum]. (No4), encoded by UGT3A1.
- 1.9399e-07 prot_P06133 [extracellular] + pmet_HMR_2468 [endoplasmic reticulum] => 12-hydroxy-13-O-D-glucuronoside-octadec-(9Z)-enoate [endoplasmic reticulum] + H+ [endoplasmic reticulum] + UDP [endoplasmic reticulum]. (No5), encoded by UGT2B4.
- 1.9399e-07 prot_P19224 [extracellular] + pmet_HMR_2468 [endoplasmic reticulum] => 12-hydroxy-13-O-D-glucuronoside-octadec-(9Z)-enoate [endoplasmic reticulum] + H+ [endoplasmic reticulum] + UDP [endoplasmic reticulum]. (No6), encoded by UGT1A6.
- 1.9399e-07 prot_Q3SY77 [extracellular] + pmet_HMR_2468 [endoplasmic reticulum] => 12-hydroxy-13-O-D-glucuronoside-octadec-(9Z)-enoate [endoplasmic reticulum] + H+ [endoplasmic reticulum] + UDP [endoplasmic reticulum]. (No7), encoded by UGT3A2.
- 1.9399e-07 prot_P16662 [extracellular] + pmet_HMR_2468 [endoplasmic reticulum] => 12-hydroxy-13-O-D-glucuronoside-octadec-(9Z)-enoate [endoplasmic reticulum] + H+ [endoplasmic reticulum] + UDP [endoplasmic reticulum]. (No8), encoded by UGT2B7.
- 1.9399e-07 prot_Q9Y4X1 [extracellular] + pmet_HMR_2468 [endoplasmic reticulum] => 12-hydroxy-13-O-D-glucuronoside-octadec-(9Z)-enoate [endoplasmic reticulum] + H+ [endoplasmic reticulum] + UDP [endoplasmic reticulum]. (No9), encoded by UGT2A1.
- 1.9399e-07 prot_P54855 [extracellular] + pmet_HMR_2468 [endoplasmic reticulum] => 12-hydroxy-13-O-D-glucuronoside-octadec-(9Z)-enoate [endoplasmic reticulum] + H+ [endoplasmic reticulum] + UDP [endoplasmic reticulum]. (No10), encoded by UGT2B15.
- 1.9399e-07 prot_O75795 [extracellular] + pmet_HMR_2468 [endoplasmic reticulum] => 12-hydroxy-13-O-D-glucuronoside-octadec-(9Z)-enoate [endoplasmic reticulum] + H+ [endoplasmic reticulum] + UDP [endoplasmic reticulum]. (No11), encoded by UGT2B17.
- 1.9399e-07 prot_O75310 [extracellular] + pmet_HMR_2468 [endoplasmic reticulum] => 12-hydroxy-13-O-D-glucuronoside-octadec-(9Z)-enoate [endoplasmic reticulum] + H+ [endoplasmic reticulum] + UDP [endoplasmic reticulum]. (No12), encoded by UGT2B11.
- 1.9399e-07 prot_P35504 [extracellular] + pmet_HMR_2468 [endoplasmic reticulum] => 12-hydroxy-13-O-D-glucuronoside-octadec-(9Z)-enoate [endoplasmic reticulum] + H+ [endoplasmic reticulum] + UDP [endoplasmic reticulum]. (No13), encoded by UGT1A5.
- 1.9399e-07 prot_O60656 [extracellular] + pmet_HMR_2468 [endoplasmic reticulum] => 12-hydroxy-13-O-D-glucuronoside-octadec-(9Z)-enoate [endoplasmic reticulum] + H+ [endoplasmic reticulum] + UDP [endoplasmic reticulum]. (No14), encoded by UGT1A9.
- 1.9399e-07 prot_P22309 [extracellular] + pmet_HMR_2468 [endoplasmic reticulum] => 12-hydroxy-13-O-D-glucuronoside-octadec-(9Z)-enoate [endoplasmic reticulum] + H+ [endoplasmic reticulum] + UDP [endoplasmic reticulum]. (No15), encoded by UGT1A1.
- 1.9399e-07 prot_Q9HAW9 [extracellular] + pmet_HMR_2468 [endoplasmic reticulum] => 12-hydroxy-13-O-D-glucuronoside-octadec-(9Z)-enoate [endoplasmic reticulum] + H+ [endoplasmic reticulum] + UDP [endoplasmic reticulum]. (No16), encoded by ENSG00000242366.
- 1.9399e-07 prot_Q9HAW8 [extracellular] + pmet_HMR_2468 [endoplasmic reticulum] => 12-hydroxy-13-O-D-glucuronoside-octadec-(9Z)-enoate [endoplasmic reticulum] + H+ [endoplasmic reticulum] + UDP [endoplasmic reticulum]. (No17), encoded by UGT1A10.
- 1.9399e-07 prot_P35503 [extracellular] + pmet_HMR_2468 [endoplasmic reticulum] => 12-hydroxy-13-O-D-glucuronoside-octadec-(9Z)-enoate [endoplasmic reticulum] + H+ [endoplasmic reticulum] + UDP [endoplasmic reticulum]. (No18), encoded by UGT1A3.
- 1.9399e-07 prot_Q9HAW7 [extracellular] + pmet_HMR_2468 [endoplasmic reticulum] => 12-hydroxy-13-O-D-glucuronoside-octadec-(9Z)-enoate [endoplasmic reticulum] + H+ [endoplasmic reticulum] + UDP [endoplasmic reticulum]. (No19), encoded by UGT1A7.
- 1.9399e-07 prot_P22310 [extracellular] + pmet_HMR_2468 [endoplasmic reticulum] => 12-hydroxy-13-O-D-glucuronoside-octadec-(9Z)-enoate [endoplasmic reticulum] + H+ [endoplasmic reticulum] + UDP [endoplasmic reticulum]. (No20), encoded by UGT1A4.
- 12,13-hydroxyoctadec-9(z)-enoate + UDP-glucuronate => pmet_HMR_2470 in the endoplasmic reticulum. (arm), encoded by UGT2B10 or UGT2A3 or UGT2B28 or UGT3A1 or UGT2B4 or UGT1A6 or UGT3A2 or UGT2B7 or UGT2A1 or UGT2B15 or UGT2B17 or UGT2B11 or UGT1A5 or UGT1A9 or UGT1A1 or ENSG00000242366 or UGT1A10 or UGT1A3 or UGT1A7 or UGT1A4.
- 1.9399e-07 prot_P36537 [extracellular] + pmet_HMR_2470 [endoplasmic reticulum] => 12-O-D-glucuronoside-13-hydroxyoctadec-(9Z)-enoate [endoplasmic reticulum] + H+ [endoplasmic reticulum] + UDP [endoplasmic reticulum]. (No1), encoded by UGT2B10.
- 1.9399e-07 prot_Q6UWM9 [extracellular] + pmet_HMR_2470 [endoplasmic reticulum] => 12-O-D-glucuronoside-13-hydroxyoctadec-(9Z)-enoate [endoplasmic reticulum] + H+ [endoplasmic reticulum] + UDP [endoplasmic reticulum]. (No2), encoded by UGT2A3.
- 1.9399e-07 prot_Q9BY64 [extracellular] + pmet_HMR_2470 [endoplasmic reticulum] => 12-O-D-glucuronoside-13-hydroxyoctadec-(9Z)-enoate [endoplasmic reticulum] + H+ [endoplasmic reticulum] + UDP [endoplasmic reticulum]. (No3), encoded by UGT2B28.
- 1.9399e-07 prot_Q6NUS8 [extracellular] + pmet_HMR_2470 [endoplasmic reticulum] => 12-O-D-glucuronoside-13-hydroxyoctadec-(9Z)-enoate [endoplasmic reticulum] + H+ [endoplasmic reticulum] + UDP [endoplasmic reticulum]. (No4), encoded by UGT3A1.
- 1.9399e-07 prot_P06133 [extracellular] + pmet_HMR_2470 [endoplasmic reticulum] => 12-O-D-glucuronoside-13-hydroxyoctadec-(9Z)-enoate [endoplasmic reticulum] + H+ [endoplasmic reticulum] + UDP [endoplasmic reticulum]. (No5), encoded by UGT2B4.
- 1.9399e-07 prot_P19224 [extracellular] + pmet_HMR_2470 [endoplasmic reticulum] => 12-O-D-glucuronoside-13-hydroxyoctadec-(9Z)-enoate [endoplasmic reticulum] + H+ [endoplasmic reticulum] + UDP [endoplasmic reticulum]. (No6), encoded by UGT1A6.
- 1.9399e-07 prot_Q3SY77 [extracellular] + pmet_HMR_2470 [endoplasmic reticulum] => 12-O-D-glucuronoside-13-hydroxyoctadec-(9Z)-enoate [endoplasmic reticulum] + H+ [endoplasmic reticulum] + UDP [endoplasmic reticulum]. (No7), encoded by UGT3A2.
- 1.9399e-07 prot_P16662 [extracellular] + pmet_HMR_2470 [endoplasmic reticulum] => 12-O-D-glucuronoside-13-hydroxyoctadec-(9Z)-enoate [endoplasmic reticulum] + H+ [endoplasmic reticulum] + UDP [endoplasmic reticulum]. (No8), encoded by UGT2B7.
- 1.9399e-07 prot_Q9Y4X1 [extracellular] + pmet_HMR_2470 [endoplasmic reticulum] => 12-O-D-glucuronoside-13-hydroxyoctadec-(9Z)-enoate [endoplasmic reticulum] + H+ [endoplasmic reticulum] + UDP [endoplasmic reticulum]. (No9), encoded by UGT2A1.
- 1.9399e-07 prot_P54855 [extracellular] + pmet_HMR_2470 [endoplasmic reticulum] => 12-O-D-glucuronoside-13-hydroxyoctadec-(9Z)-enoate [endoplasmic reticulum] + H+ [endoplasmic reticulum] + UDP [endoplasmic reticulum]. (No10), encoded by UGT2B15.
- 1.9399e-07 prot_O75795 [extracellular] + pmet_HMR_2470 [endoplasmic reticulum] => 12-O-D-glucuronoside-13-hydroxyoctadec-(9Z)-enoate [endoplasmic reticulum] + H+ [endoplasmic reticulum] + UDP [endoplasmic reticulum]. (No11), encoded by UGT2B17.
- 1.9399e-07 prot_O75310 [extracellular] + pmet_HMR_2470 [endoplasmic reticulum] => 12-O-D-glucuronoside-13-hydroxyoctadec-(9Z)-enoate [endoplasmic reticulum] + H+ [endoplasmic reticulum] + UDP [endoplasmic reticulum]. (No12), encoded by UGT2B11.
- 1.9399e-07 prot_P35504 [extracellular] + pmet_HMR_2470 [endoplasmic reticulum] => 12-O-D-glucuronoside-13-hydroxyoctadec-(9Z)-enoate [endoplasmic reticulum] + H+ [endoplasmic reticulum] + UDP [endoplasmic reticulum]. (No13), encoded by UGT1A5.
- 1.9399e-07 prot_O60656 [extracellular] + pmet_HMR_2470 [endoplasmic reticulum] => 12-O-D-glucuronoside-13-hydroxyoctadec-(9Z)-enoate [endoplasmic reticulum] + H+ [endoplasmic reticulum] + UDP [endoplasmic reticulum]. (No14), encoded by UGT1A9.
- 1.9399e-07 prot_P22309 [extracellular] + pmet_HMR_2470 [endoplasmic reticulum] => 12-O-D-glucuronoside-13-hydroxyoctadec-(9Z)-enoate [endoplasmic reticulum] + H+ [endoplasmic reticulum] + UDP [endoplasmic reticulum]. (No15), encoded by UGT1A1.
- 1.9399e-07 prot_Q9HAW9 [extracellular] + pmet_HMR_2470 [endoplasmic reticulum] => 12-O-D-glucuronoside-13-hydroxyoctadec-(9Z)-enoate [endoplasmic reticulum] + H+ [endoplasmic reticulum] + UDP [endoplasmic reticulum]. (No16), encoded by ENSG00000242366.
- 1.9399e-07 prot_Q9HAW8 [extracellular] + pmet_HMR_2470 [endoplasmic reticulum] => 12-O-D-glucuronoside-13-hydroxyoctadec-(9Z)-enoate [endoplasmic reticulum] + H+ [endoplasmic reticulum] + UDP [endoplasmic reticulum]. (No17), encoded by UGT1A10.
- 1.9399e-07 prot_P35503 [extracellular] + pmet_HMR_2470 [endoplasmic reticulum] => 12-O-D-glucuronoside-13-hydroxyoctadec-(9Z)-enoate [endoplasmic reticulum] + H+ [endoplasmic reticulum] + UDP [endoplasmic reticulum]. (No18), encoded by UGT1A3.
- 1.9399e-07 prot_Q9HAW7 [extracellular] + pmet_HMR_2470 [endoplasmic reticulum] => 12-O-D-glucuronoside-13-hydroxyoctadec-(9Z)-enoate [endoplasmic reticulum] + H+ [endoplasmic reticulum] + UDP [endoplasmic reticulum]. (No19), encoded by UGT1A7.
- 1.9399e-07 prot_P22310 [extracellular] + pmet_HMR_2470 [endoplasmic reticulum] => 12-O-D-glucuronoside-13-hydroxyoctadec-(9Z)-enoate [endoplasmic reticulum] + H+ [endoplasmic reticulum] + UDP [endoplasmic reticulum]. (No20), encoded by UGT1A4.
- 12,13-hydroxyoctadec-9(z)-enoate => pmet_HMR_2466_REV in the endoplasmic reticulum. (reversible) (arm), encoded by EPHX2 or EPHX1.
- 5.5556e-05 prot_P34913 [extracellular] + pmet_HMR_2466_REV [endoplasmic reticulum] => 12(13)-EpOME [endoplasmic reticulum] + H2O [endoplasmic reticulum]. (reversible) (No1), encoded by EPHX2.
- 0.00020745 prot_P07099 [extracellular] + pmet_HMR_2466_REV [endoplasmic reticulum] => 12(13)-EpOME [endoplasmic reticulum] + H2O [endoplasmic reticulum]. (reversible) (No2), encoded by EPHX1.
- 0.00020745 prot_P07099 [extracellular] + pmet_HMR_2466 [endoplasmic reticulum] => 12,13-hydroxyoctadec-9(z)-enoate [endoplasmic reticulum]. (No2), encoded by EPHX1.
- 2.1786e-05 prot_P10635 [extracellular] + pmet_HMR_2458 [endoplasmic reticulum] => 12(13)-EpOME [endoplasmic reticulum] + H2O [endoplasmic reticulum] + NADP+ [endoplasmic reticulum]. (No2), encoded by CYP2D6.
- 2.1786e-05 prot_P20815 [extracellular] + pmet_HMR_2458 [endoplasmic reticulum] => 12(13)-EpOME [endoplasmic reticulum] + H2O [endoplasmic reticulum] + NADP+ [endoplasmic reticulum]. (No3), encoded by CYP3A5.
- 2.1786e-05 prot_P33260 [extracellular] + pmet_HMR_2458 [endoplasmic reticulum] => 12(13)-EpOME [endoplasmic reticulum] + H2O [endoplasmic reticulum] + NADP+ [endoplasmic reticulum]. (No4), encoded by CYP2C18.
- 1.177e-05 prot_P05181 [extracellular] + pmet_HMR_2458 [endoplasmic reticulum] => 12(13)-EpOME [endoplasmic reticulum] + H2O [endoplasmic reticulum] + NADP+ [endoplasmic reticulum]. (No5), encoded by CYP2E1.
- 2.1786e-05 prot_P51589 [extracellular] + pmet_HMR_2458 [endoplasmic reticulum] => 12(13)-EpOME [endoplasmic reticulum] + H2O [endoplasmic reticulum] + NADP+ [endoplasmic reticulum]. (No6), encoded by CYP2J2.
- 5.3163e-06 prot_P11511 [extracellular] + pmet_HMR_2458 [endoplasmic reticulum] => 12(13)-EpOME [endoplasmic reticulum] + H2O [endoplasmic reticulum] + NADP+ [endoplasmic reticulum]. (No7), encoded by CYP19A1.
- 2.1786e-05 prot_Q16678 [extracellular] + pmet_HMR_2458 [endoplasmic reticulum] => 12(13)-EpOME [endoplasmic reticulum] + H2O [endoplasmic reticulum] + NADP+ [endoplasmic reticulum]. (No8), encoded by CYP1B1.
- 1.177e-05 prot_P11712 [extracellular] + pmet_HMR_2458 [endoplasmic reticulum] => 12(13)-EpOME [endoplasmic reticulum] + H2O [endoplasmic reticulum] + NADP+ [endoplasmic reticulum]. (No9), encoded by CYP2C9.
- 2.1786e-05 prot_P10632 [extracellular] + pmet_HMR_2458 [endoplasmic reticulum] => 12(13)-EpOME [endoplasmic reticulum] + H2O [endoplasmic reticulum] + NADP+ [endoplasmic reticulum]. (No10), encoded by CYP2C8.
- 2.1786e-05 prot_P04798 [extracellular] + pmet_HMR_2458 [endoplasmic reticulum] => 12(13)-EpOME [endoplasmic reticulum] + H2O [endoplasmic reticulum] + NADP+ [endoplasmic reticulum]. (No11), encoded by CYP1A1.
- 2.1786e-05 prot_P05177 [extracellular] + pmet_HMR_2458 [endoplasmic reticulum] => 12(13)-EpOME [endoplasmic reticulum] + H2O [endoplasmic reticulum] + NADP+ [endoplasmic reticulum]. (No12), encoded by CYP1A2.
- 2.1786e-05 prot_P13584 [extracellular] + pmet_HMR_2458 [endoplasmic reticulum] => 12(13)-EpOME [endoplasmic reticulum] + H2O [endoplasmic reticulum] + NADP+ [endoplasmic reticulum]. (No13), encoded by CYP4B1.
- 2.1786e-05 prot_Q7Z449 [extracellular] + pmet_HMR_2458 [endoplasmic reticulum] => 12(13)-EpOME [endoplasmic reticulum] + H2O [endoplasmic reticulum] + NADP+ [endoplasmic reticulum]. (No14), encoded by CYP2U1.
- 2.1786e-05 prot_P08684 [extracellular] + pmet_HMR_2458 [endoplasmic reticulum] => 12(13)-EpOME [endoplasmic reticulum] + H2O [endoplasmic reticulum] + NADP+ [endoplasmic reticulum]. (No15), encoded by CYP3A4.
- 2.1786e-05 prot_P24462 [extracellular] + pmet_HMR_2458 [endoplasmic reticulum] => 12(13)-EpOME [endoplasmic reticulum] + H2O [endoplasmic reticulum] + NADP+ [endoplasmic reticulum]. (No16), encoded by CYP3A7.
- 1.177e-05 prot_P33261 [extracellular] + pmet_HMR_2458 [endoplasmic reticulum] => 12(13)-EpOME [endoplasmic reticulum] + H2O [endoplasmic reticulum] + NADP+ [endoplasmic reticulum]. (No17), encoded by CYP2C19.
- 2.1786e-05 prot_Q96SQ9 [extracellular] + pmet_HMR_2458 [endoplasmic reticulum] => 12(13)-EpOME [endoplasmic reticulum] + H2O [endoplasmic reticulum] + NADP+ [endoplasmic reticulum]. (No18), encoded by CYP2S1.
- 0.0006065 prot_Q9HBI6 [extracellular] + pmet_HMR_2458 [endoplasmic reticulum] => 12(13)-EpOME [endoplasmic reticulum] + H2O [endoplasmic reticulum] + NADP+ [endoplasmic reticulum]. (No19), encoded by CYP4F11.
- 2.1786e-05 prot_Q86W10 [extracellular] + pmet_HMR_2458 [endoplasmic reticulum] => 12(13)-EpOME [endoplasmic reticulum] + H2O [endoplasmic reticulum] + NADP+ [endoplasmic reticulum]. (No20), encoded by CYP4Z1.
- 2.1786e-05 prot_Q9HCS2 [extracellular] + pmet_HMR_2458 [endoplasmic reticulum] => 12(13)-EpOME [endoplasmic reticulum] + H2O [endoplasmic reticulum] + NADP+ [endoplasmic reticulum]. (No21), encoded by CYP4F12.
- 2.1786e-05 prot_Q8N118 [extracellular] + pmet_HMR_2458 [endoplasmic reticulum] => 12(13)-EpOME [endoplasmic reticulum] + H2O [endoplasmic reticulum] + NADP+ [endoplasmic reticulum]. (No22), encoded by CYP4X1.
- 2.1786e-05 prot_P98187 [extracellular] + pmet_HMR_2458 [endoplasmic reticulum] => 12(13)-EpOME [endoplasmic reticulum] + H2O [endoplasmic reticulum] + NADP+ [endoplasmic reticulum]. (No23), encoded by CYP4F8.
- 1.177e-05 prot_P20813 [extracellular] + pmet_HMR_2458 [endoplasmic reticulum] => 12(13)-EpOME [endoplasmic reticulum] + H2O [endoplasmic reticulum] + NADP+ [endoplasmic reticulum]. (No24), encoded by CYP2B6.
- 2.1786e-05 prot_P24903 [extracellular] + pmet_HMR_2458 [endoplasmic reticulum] => 12(13)-EpOME [endoplasmic reticulum] + H2O [endoplasmic reticulum] + NADP+ [endoplasmic reticulum]. (No25), encoded by CYP2F1.
- 2.1786e-05 prot_Q16696 [extracellular] + pmet_HMR_2458 [endoplasmic reticulum] => 12(13)-EpOME [endoplasmic reticulum] + H2O [endoplasmic reticulum] + NADP+ [endoplasmic reticulum]. (No26), encoded by CYP2A13.
- 2.1786e-05 prot_P20853 [extracellular] + pmet_HMR_2458 [endoplasmic reticulum] => 12(13)-EpOME [endoplasmic reticulum] + H2O [endoplasmic reticulum] + NADP+ [endoplasmic reticulum]. (No27), encoded by CYP2A7.
- 1.177e-05 prot_P11509 [extracellular] + pmet_HMR_2458 [endoplasmic reticulum] => 12(13)-EpOME [endoplasmic reticulum] + H2O [endoplasmic reticulum] + NADP+ [endoplasmic reticulum]. (No28), encoded by CYP2A6.

Subsystem: Linoleate metabolism